One subsystem of Flavobacterium_sp_A33_bc77_testmultiplegenomes (TheMEMOLab/SalmonMicrobialGenomeAtlas_SMGA), a genome-scale metabolic model of an organism or community that the file does not name: 5 reactions and 8 genes.
The model file names no subsystems; reactions are grouped by the subsystem or pathway that their identifiers have in BiGG, VMH, KEGG or MetaCyc, so a group may be only a fragment of its pathway.

1. Propionyladenylate CoA propionyltransferase, EC 6.2.1.1, 6.2.1.17
   CoA + Propinol adenylate -> H+ + AMP + Propanoyl-CoA  (cytosol)
   Genes: Flavobacterium_sp._A33_bc77__testmultiplegenomes.RAST.CDS.660 or Flavobacterium_sp._A33_bc77__testmultiplegenomes.RAST.CDS.2944 or Flavobacterium_sp._A33_bc77__testmultiplegenomes.RAST.CDS.2943

2. propanoyl CoA phosphate propanoyltransferase, EC 2.3.1.-, 2.3.1.222, 2.3.1.8
   Phosphate + Propanoyl-CoA <-> CoA + Propanoyl phosphate  (cytosol)
   Genes: Flavobacterium_sp._A33_bc77__testmultiplegenomes.RAST.CDS.1309

3. glycerone phosphate phosphate lyase methylglyoxal forming, EC 4.2.3.3
   Dihydroxyacetone phosphate -> Phosphate + Methylglyoxal  (cytosol)
   Genes: Flavobacterium_sp._A33_bc77__testmultiplegenomes.RAST.CDS.3945

4. R02528, EC 1.1.1.-
   H+ + NADPH + Methylglyoxal <-> NADP+ + Acetol cytosol  (cytosol)
   Genes: Flavobacterium_sp._A33_bc77__testmultiplegenomes.RAST.CDS.2393

5. Propane 1 3 diol NAD plus 1 oxidoreductase, EC 1.1.1.1, 1.1.1.202
   H+ + NADH + Propanal <-> NAD+ + 1-Propanol  (cytosol)
   Genes: Flavobacterium_sp._A33_bc77__testmultiplegenomes.RAST.CDS.1440 or Flavobacterium_sp._A33_bc77__testmultiplegenomes.RAST.CDS.560

Genes: Flavobacterium_sp._A33_bc77__testmultiplegenomes.RAST.CDS.1309, Flavobacterium_sp._A33_bc77__testmultiplegenomes.RAST.CDS.660, Flavobacterium_sp._A33_bc77__testmultiplegenomes.RAST.CDS.2944, Flavobacterium_sp._A33_bc77__testmultiplegenomes.RAST.CDS.2943, Flavobacterium_sp._A33_bc77__testmultiplegenomes.RAST.CDS.3945, Flavobacterium_sp._A33_bc77__testmultiplegenomes.RAST.CDS.1440, Flavobacterium_sp._A33_bc77__testmultiplegenomes.RAST.CDS.560, Flavobacterium_sp._A33_bc77__testmultiplegenomes.RAST.CDS.2393

Subsystem: Propanoate metabolism